Reactions with no subsystem in Streptococcus agalactiae GB00112
Subsystem of AGORA2 Streptococcus agalactiae GB00112, a genome-scale metabolic model of Streptococcus agalactiae GB00112, version 2.01. It holds 14 reactions and 15 genes.

1. ATP synthase (four protons for one ATP), EC 3.6.3.14
   ADP [cytosol] + 4 H+ [extracellular space] + phosphate [cytosol] -> ATP [cytosol] + H2O [cytosol] + 3 H+ [cytosol]
   Genes: GB112_RS117390 and GB112_RS117380 and GB112_RS117400 and GB112_RS117395 and unknown genes and GB112_RS117385 and unknown genes

2. cytochrome oxidase bd (ubiquinol-8: 2 protons), EC 1.10.3.14
   2 H+ [cytosol] + 0.5 O2 [cytosol] + Ubiquinol-8 [cytosol] -> H2O [cytosol] + 2 H+ [extracellular space] + Ubiquinone-8 [cytosol]
   Genes: 1178526.3.1730.peg or 1178526.3.1731.peg

3. flavin reductase (NAD), EC 1.5.1.36, 1.5.1.41
   H+ + NADH + Riboflavin -> NAD+ + Reduced riboflavin  (cytosol)
   Genes: GB112_RS113895

4. ferredoxin oxidoreductase, EC 1.18.1.2
   Reduced ferredoxin + NADP+ <-> Oxidized ferredoxin + H+ + NADPH  (cytosol)
   Genes: WP_001044158.1

5. hydrogenase (ubiquinone-8: 2 protons), EC 1.12.99.6
   Hydrogen [cytosol] + 2 H+ [cytosol] + Ubiquinone-8 [cytosol] -> 2 H+ [extracellular space] + Ubiquinol-8 [cytosol]
   Genes: unknown genes and (WP_000151500.1 or GB112_RS112230) and unknown genes

6. NADH dehydrogenase (ubiquinone-8 ), EC 1.6.5.3
   H+ + NADH + Ubiquinone-8 -> NAD+ + Ubiquinol-8  (cytosol)
   Genes: QOR44_RS02615 or GB112_RS117895

7. NADH dehydrogenase (ubiquinone-8 & 3.5 protons), EC 1.6.5.3
   4.5 H+ [cytosol] + NADH [cytosol] + Ubiquinone-8 [cytosol] -> 3.5 H+ [extracellular space] + NAD+ [cytosol] + Ubiquinol-8 [cytosol]
   Genes: nox

8. NADH dehydrogenase (demethylmenaquinone-8 & 2.8 protons), EC 1.6.5.3
   2-Demethylmenaquinone 8 [cytosol] + 3.8 H+ [cytosol] + NADH [cytosol] -> 2-Demethylmenaquinol 8 [cytosol] + 2.8 H+ [extracellular space] + NAD+ [cytosol]
   Genes: nox

9. NADH dehydrogenase (demethylmenaquinone-8 & 0 protons), EC 1.6.5.3
   2-Demethylmenaquinone 8 + H+ + NADH -> 2-Demethylmenaquinol 8 + NAD+  (cytosol)
   Genes: QOR44_RS02615 or GB112_RS117895

10. sn-glycerol 3-phosphate:quinone oxidoreductase
   Glycerol 3-phosphate + Chinone <-> Dihydroxyacetone phosphate + Hydroquinone  (cytosol)
   Genes: WP_000166107.1

11. cytochrome oxidase bd (menaquinol-8: 2 protons), EC 1.10.3.12
   2 H+ [cytosol] + Menaquinol 8 [cytosol] + 0.5 O2 [cytosol] -> H2O [cytosol] + 2 H+ [extracellular space] + Menaquinone 8 [cytosol]
   Genes: 1178526.3.1730.peg or 1178526.3.1731.peg

12. NADH dehydrogenase (menaquinone-8 & 0 protons), EC 1.6.5.3
   H+ + Menaquinone 8 + NADH -> Menaquinol 8 + NAD+  (cytosol)
   Genes: QOR44_RS02615 or GB112_RS117895

13. NADH dehydrogenase (menaquinone-8 & 2 protons), EC 1.6.5.3
   3 H+ [cytosol] + Menaquinone 8 [cytosol] + NADH [cytosol] -> 2 H+ [extracellular space] + Menaquinol 8 [cytosol] + NAD+ [cytosol]
   Genes: nox

14. bio1
   0.0079397 10-Formyltetrahydrofolate + 0.0079397 2-Demethylmenaquinone 8 + 0.0079397 5-Methyltetrahydrofolate + 0.0079397 acyl carrier protein + 0.0018061 Peptidoglycan polymer (n subunits) + 0.0079397 Adenosylcobalamin + 0.0018061 Anteisoheptadecanoyllipoteichoic acid (n=24), linked, unsubstituted + 0.0018061 Anteisoheptadecanoyllipoteichoic acid (n=24), linked, N-acetyl-D-glucosamine + 0.0018061 Anteisoheptadecanoyllipoteichoic acid (n=24), linked, D-alanine substituted + 0.0018061 Anteisoheptadecanoyllipoteichoic acid (n=24), linked, glucose substituted + 0.26756 L-alanine + 0.0079397 S-Adenosyl-L-methionine + 0.1934 L-arginine + 0.14833 L-asparagine + 0.14833 L-aspartate + 41.2914 ATP + 0.0079397 calcium(2+) + 0.0079397 Chloride + 0.0085871 cardiolipin (tetraoctadecanoyl, n-C18:0) + 0.0085871 cardiolipin (14-methyl-hexadecanoyl, anteiso-C17) + 0.0085871 cardiolipin (15-methyl-hexadecanoyl, iso-C17) + 0.0079397 CoA + 0.0079397 Co2+ + 0.026124 CTP + 0.0079397 Cu2+ + 0.056954 L-cysteine + 0.017417 dATP + 0.0094609 dCTP + 0.0094609 dGTP + DNA replication + 0.017417 dTTP + 0.0079397 FAD + 0.0079397 Fe2+ + 0.0079397 Fe3+ + 0.261 L-glutamine + 0.261 L-glutamate + 0.40933 Glycine + 0.0018061 glycerol teichoic acid (n=45), linked, unsubstituted + 0.0018061 glycerol teichoic acid (n=45), linked, D-ala substituted + 0.0018061 glycerol teichoic acid (n=45), linked, glucose substituted + 0.0079397 Reduced glutathione + 0.042403 GTP + 41.257 H+ + 0.081948 L-histidine + 0.0018061 Isoheptadecanoyllipoteichoic acid (n=24), linked, unsubstituted + 0.0018061 Isoheptadecanoyllipoteichoic acid (n=24), linked, N-acetyl-D-glucosamine + 0.0018061 Isoheptadecanoyllipoteichoic acid (n=24), linked, D-alanine substituted + 0.0018061 Isoheptadecanoyllipoteichoic acid (n=24), linked, glucose substituted + 0.27043 L-isoleucine + 0.0079397 potassium + 0.34746 L-leucine + 0.3237 L-lysine + 0.1135 L-methionine + 0.0079397 magnesium + 0.0079397 Mn2+ + 0.0079397 Menaquinone 8 + 0.0079397 NAD+ + 0.0079397 NADP+ + 0.0085871 phosphatidylethanolamine (dioctadecanoyl, n-C18:0) + 0.0085871 Phosphatidylethanolamine (14-methyl-hexadecanoyl, anteiso-C17) + 0.0085871 Phosphatidylethanolamine (15-methyl-hexadecanoyl, iso-C17) + 0.0085871 Phosphatidylglycerol (dioctadecanoyl, n-C18:0) + 0.0085871 Phosphatidylglycerol (14-methyl-hexadecanoyl, anteiso-C17) + 0.0085871 Phosphatidylglycerol (15-methyl-hexadecanoyl, iso-C17) + 0.17619 L-phenylalanine + 0.0079397 Protoheme + 0.16103 L-proline + Protein biosynthesis + 0.0079397 Putrescine + 0.0079397 Pyridoxal 5-phosphate + 0.0079397 Ubiquinone-8 + 0.0079397 Riboflavin + RNA transcription + 0.21675 L-serine + 0.0079397 Siroheme + 0.0079397 sulfate + 0.0079397 Spermidine + 0.0018061 Stearoyllipoteichoic acid (n=24), linked, unsubstituted + 0.0018061 Stearoyllipoteichoic acid (n=24), linked, N-acetyl-D-glucosamine + 0.0018061 Stearoyllipoteichoic acid (n=24), linked, D-alanine substituted + 0.0018061 Stearoyllipoteichoic acid (n=24), linked, glucose substituted + 0.0018061 minor teichoic acid (acetylgalactosamine glucose phosphate, n=30) + 0.0079397 5,6,7,8-Tetrahydrofolate + 0.0079397 Thiamine diphosphate + 0.18684 L-threonine + 0.054496 L-tryptophan + 0.11104 L-tyrosine + 0.0018061 Undecaprenyl diphosphate + 0.028225 UTP + 0.30772 L-valine + 0.0079397 Zinc -> 0.0072242 Peptidoglycan polymer (n-1 subunits) + 41.257 ADP + 0.0079397 apoprotein + Produced biomass + 0.0079397 Cobinamide + 0.0079397 5,6-Dimethylbenzimidazole + 45.354 H2O + 41.2491 phosphate + 0.1849 Diphosphate  (cytosol)

Genes: GB112_RS117390, GB112_RS117380, GB112_RS117400, GB112_RS117395, GB112_RS117385, 1178526.3.1730.peg, 1178526.3.1731.peg, GB112_RS113895, WP_001044158.1, WP_000151500.1, GB112_RS112230, QOR44_RS02615, GB112_RS117895, nox, WP_000166107.1